De Novo Triacylglycerol Biosynthesis TG(14:1(9Z)/20:1(11Z)/20:1(11Z)) (SMP0088620, PW089639)

Organism: Rattus norvegicus
Category: Metabolite Pathway / Metabolic
Propagated by homology from SMP0020863

Summary:
A triglyceride (TG, triacylglycerol, TAG, or triacylglyceride) is an ester derived from glycerol and three fatty acids. Triglycerides are the main constituents of body fat in humans and other animals, as well as vegetable fat. They are also present in the blood to enable the bidirectional transference of adipose fat and blood glucose from the liver, and are a major component of human skin oils (Wikipedia). De novo biosynthesis of triglycerides is also known as the phosphatidic acid pathway, and it is mainly associated with the liver and adipose tissue. All membrane-localized enzymes are coloured dark green in the image. First, dihydroxyacetone phosphate (or glycerone phosphate) from glycolysis is used by the cytosolic enzyme glycerol-3-phosphate dehydrogenase [NAD(+)] to synthesize sn-glycerol 3-phosphate. Second, the mitochondrial outer membrane enzyme glycerol-3-phosphate acyltransferase esterifies an acyl-group to the sn-1 position of sn-glycerol 3-phosphate to form 1-acyl-sn-glycerol 3-phosphate (lysophosphatidic acid or LPA). The next three steps are localized to the endoplasmic reticulum membrane. The enzyme 1-acyl-sn-glycerol-3-phosphate acyltransferase converts LPA into phosphatidic acid (1,2-diacyl-sn-glycerol 3-phosphate) by esterifying an acyl-group to the sn-2 position of the glycerol backbone. Next, magnesium-dependent phosphatidate phosphatase catalyzes the conversion of phosphatidic acid into diacylglycerol. Last, the enzyme diacylglycerol O-acyltransferase synthesizes triacylglycerol from diacylglycerol and a fatty acyl-CoA.

Reactions:
1. NADH + Dihydroxyacetone phosphate + Hydrogen Ion => NAD + Glycerol 3-phosphate; catalyst: Glycerol-3-phosphate dehydrogenase [NAD(+)], cytoplasmic (Gpd1l)
2. Myristoleoyl-CoA + Glycerol 3-phosphate => Coenzyme A + LPA(14:1(9Z)/0:0); catalyst: Glycerol-3-phosphate acyltransferase 2, mitochondrial (Gpat2)
3. Transport: LPA(14:1(9Z)/0:0) [Mitochondrial Outer Membrane] => LPA(14:1(9Z)/0:0) [Endoplasmic Reticulum Membrane]
4. Gondoyl-CoA + LPA(14:1(9Z)/0:0) => Coenzyme A + PA(14:1(9Z)/20:1(11Z)); catalyst: 1-acylglycerol-3-phosphate O-acyltransferase 1
5. Water + PA(14:1(9Z)/20:1(11Z)) => DG(14:1(9Z)/20:1(11Z)/0:0) + Phosphate; catalyst: Lipin 2
6. DG(14:1(9Z)/20:1(11Z)/0:0) + Gondoyl-CoA => Coenzyme A + TG(14:1(9Z)/20:1(11Z)/20:1(11Z)); catalyst: Diacylglycerol O-acyltransferase (Dgat1)

Linked pathways:
Glycolysis via Dihydroxyacetone phosphate

Proteins:
Glycerol-3-phosphate dehydrogenase [NAD(+)] (Gpd1l, D3ZAP9); Glycerol-3-phosphate acyltransferase 2, mitochondrial (Gpat2, D3ZI76); 1-acylglycerol-3-phosphate O-acyltransferase 1; Lipin 2; Diacylglycerol O-acyltransferase 1 (Dgat1, Q9ERM3)

Metabolites:
Coenzyme A; DG(14:1(9Z)/20:1(11Z)/0:0); Dihydroxyacetone phosphate; Glycerol 3-phosphate; Gondoyl-CoA; Hydrogen Ion; LPA(14:1(9Z)/0:0); Myristoleoyl-CoA; NAD; NADH; PA(14:1(9Z)/20:1(11Z)); Phosphate; TG(14:1(9Z)/20:1(11Z)/20:1(11Z)); Water

References:
PMID 15057822, PMID 22673903